# Biosynthesis of nucleotide sugars - Oreochromis aureus (blue tilapia)
KEGG pathway oau01250
Organism: Oreochromis aureus (blue tilapia) (Eukaryotes > Animals > Fishes > other Teleostei)
Projected from a reference pathway through KEGG orthologs, so not all of it need apply to this organism.
Class: Pathway map

CMP-Neu5Ac/Neu5Gc biosynthesis, animals, UDP-GlcNAc => CMP-Neu5Ac => CMP-Neu5Gc (module M00955, complete in this genome):
Step 1: UDP-N-acetyl-alpha-D-glucosamine => N-Acetyl-D-mannosamine. UDP-N-acetyl-alpha-D-glucosamine + H2O <=> N-Acetyl-D-mannosamine + UDP (R00414, EC 3.2.1.183). Catalysed by bifunctional UDP-N-acetylglucosamine 2-epimerase / N-acetylmannosamine kinase: gne (116313305).
Step 2: N-Acetyl-D-mannosamine => N-Acetyl-D-mannosamine 6-phosphate. ATP + N-Acetyl-D-mannosamine <=> ADP + N-Acetyl-D-mannosamine 6-phosphate (R02705, EC 2.7.1.60). Catalysed by bifunctional UDP-N-acetylglucosamine 2-epimerase / N-acetylmannosamine kinase: gne.
Step 3: N-Acetyl-D-mannosamine 6-phosphate => N-Acetylneuraminate 9-phosphate. N-Acetylneuraminate 9-phosphate + Orthophosphate <=> N-Acetyl-D-mannosamine 6-phosphate + Phosphoenolpyruvate + H2O (R04435, EC 2.5.1.56, 2.5.1.57). Catalysed by sialic acid synthase: 116310552, 116310553, 116310587.
Step 4: N-Acetylneuraminate 9-phosphate => N-Acetylneuraminate. N-Acetylneuraminate 9-phosphate + H2O <=> N-Acetylneuraminate + Orthophosphate (R01805, EC 3.1.3.29). Catalysed by N-acylneuraminate-9-phosphatase: 116318760.
Step 5: N-Acetylneuraminate <=> CMP-N-acetylneuraminate. CTP + N-Acetylneuraminate <=> Diphosphate + CMP-N-acetylneuraminate (R01117, EC 2.7.7.43). Catalysed by N-acylneuraminate/3-deoxy-D-glycero-D-galacto-nononate cytidylyltransferase: 116317091, 116329280, 116334504.
Step 6: CMP-N-acetylneuraminate <=> CMP-N-glycoloylneuraminate. CMP-N-acetylneuraminate + 2 Ferrocytochrome b5 + Oxygen + 2 H+ <=> CMP-N-glycoloylneuraminate + 2 Ferricytochrome b5 + H2O (R01115, EC 1.14.18.2). Catalysed by CMP-N-acetylneuraminate monooxygenase: 116312123, 116331606.

UDP-GlcNAc biosynthesis, eukaryotes, Fru-6P => UDP-GlcNAc (module M00892, complete in this genome):
Step 1: D-Fructose 6-phosphate => D-Glucosamine 6-phosphate. L-Glutamine + D-Fructose 6-phosphate <=> L-Glutamate + D-Glucosamine 6-phosphate (R00768, EC 2.6.1.16). Catalysed by glutamine---fructose-6-phosphate transaminase (isomerizing): gfpt1 (116310223), gfpt2 (116329114).
Step 2: D-Glucosamine 6-phosphate => N-Acetyl-D-glucosamine 6-phosphate. Acetyl-CoA + D-Glucosamine 6-phosphate <=> CoA + N-Acetyl-D-glucosamine 6-phosphate (R02058, EC 2.3.1.4). Catalysed by glucosamine-phosphate N-acetyltransferase: gnpnat1 (116314683).
Step 3: N-Acetyl-D-glucosamine 6-phosphate <=> N-Acetyl-alpha-D-glucosamine 1-phosphate (R08193, EC 5.4.2.3). Catalysed by phosphoacetylglucosamine mutase: pgm3 (116309601).
Step 4: N-Acetyl-alpha-D-glucosamine 1-phosphate => UDP-N-acetyl-alpha-D-glucosamine. UTP + N-Acetyl-alpha-D-glucosamine 1-phosphate <=> Diphosphate + UDP-N-acetyl-alpha-D-glucosamine (R00416, EC 2.7.7.23). Catalysed by UDP-N-acetylglucosamine/UDP-N-acetylgalactosamine diphosphorylase: uap1l1 (116315827), uap1 (116327932).

UDP-Glc biosynthesis, Glc => UDP-Glc (module M00549, complete in this genome):
Step 1: alpha-D-Glucose => alpha-D-Glucose 6-phosphate. ATP + alpha-D-Glucose <=> ADP + alpha-D-Glucose 6-phosphate (R01786, EC 2.7.1.1, 2.7.1.2). Catalysed by hexokinase: 116318811, 116318812, hk2 (116322656), 116328487; glucokinase: gck (116310976).
Step 2: alpha-D-Glucose 6-phosphate => D-Glucose 1-phosphate. D-Glucose 1-phosphate <=> alpha-D-Glucose 6-phosphate (R00959, EC 5.4.2.2). Catalysed by phosphoglucomutase: 116331998, pgm1 (116336355); phosphoglucomutase / phosphopentomutase: pgm2 (116311137).
Step 3: D-Glucose 1-phosphate => UDP-glucose. UTP + D-Glucose 1-phosphate <=> Diphosphate + UDP-glucose (R00289, EC 2.7.7.9). Catalysed by UTP--glucose-1-phosphate uridylyltransferase: ugp2b (116324819), 116328329.

GDP-Man biosynthesis, Man => GDP-Man (module M01015, complete in this genome):
Step 1: D-Mannose => D-Mannose 6-phosphate. ATP + D-Mannose <=> ADP + D-Mannose 6-phosphate (R01326, EC 2.7.1.1). Catalysed by hexokinase: 116318811, 116318812, hk2, 116328487.
Step 2: D-Mannose 6-phosphate <=> D-Mannose 1-phosphate (R01818, EC 5.4.2.8). Catalysed by phosphomannomutase: pmm2 (116324736), pmm1 (116327827).
Step 3: D-Mannose 1-phosphate => GDP-mannose. GTP + D-Mannose 1-phosphate <=> Diphosphate + GDP-mannose (R00885, EC 2.7.7.13). Catalysed by mannose-1-phosphate guanylyltransferase: gmppaa (116316551), gmppb (116334252).

UDP-Gal biosynthesis, Gal => UDP-Gal (module M00554, complete in this genome):
Step 1: alpha-D-Galactose => alpha-D-Galactose 1-phosphate. ATP + alpha-D-Galactose <=> ADP + alpha-D-Galactose 1-phosphate (R01092, EC 2.7.1.6). Catalysed by galactokinase: galk1 (116326486).
Step 2: alpha-D-Galactose 1-phosphate => UDP-alpha-D-galactose. UDP-glucose + alpha-D-Galactose 1-phosphate <=> D-Glucose 1-phosphate + UDP-alpha-D-galactose (R00955, EC 2.7.7.12). Catalysed by UDPglucose--hexose-1-phosphate uridylyltransferase: galt (116324965).

GDP-L-Fuc biosynthesis, GDP-Man => GDP-L-Fuc (module M01016, complete in this genome):
Step 1: GDP-mannose => GDP-4-dehydro-6-deoxy-D-mannose. GDP-mannose <=> GDP-4-dehydro-6-deoxy-D-mannose + H2O (R00888, EC 4.2.1.47). Catalysed by GDPmannose 4,6-dehydratase: gmds (116314428).
Step 2: GDP-4-dehydro-6-deoxy-D-mannose => GDP-L-fucose. GDP-L-fucose + NADP+ <=> GDP-4-dehydro-6-deoxy-D-mannose + NADPH + H+ (R05692, EC 1.1.1.271). Catalysed by GDP-L-fucose synthase: 116330452.

GDP-L-Fuc biosynthesis, L-Fuc => GDP-L-Fuc (module M01001, complete in this genome):
Step 1: L-Fucose => L-Fucose 1-phosphate. ATP + L-Fucose <=> ADP + L-Fucose 1-phosphate (R03161, EC 2.7.1.52). Catalysed by fucokinase: 116327755.
Step 2: L-Fucose 1-phosphate => GDP-L-fucose. GTP + L-Fucose 1-phosphate <=> Diphosphate + GDP-L-fucose (R01951, EC 2.7.7.30). Catalysed by fucose-1-phosphate guanylyltransferase: fpgt (116333311).

UDP-Xyl/L-Ara biosynthesis, UDP-Glc => UDP-Xyl => UDP-L-Ala (module M00997, partly present):
Step 1: UDP-glucose => UDP-glucuronate. UDP-glucose + H2O + 2 NAD+ <=> UDP-glucuronate + 2 NADH + 2 H+ (R00286, EC 1.1.1.22). Catalysed by UDPglucose 6-dehydrogenase: ugdh (116311124).
Step 2: UDP-glucuronate => UDP-D-xylose. UDP-glucuronate <=> UDP-D-xylose + CO2 (R01384, EC 4.1.1.35). Catalysed by UDP-glucuronate decarboxylase: uxs1 (116316099).
Step 3: UDP-D-xylose <=> UDP-L-arabinose. Reaction R01473. No gene is listed for this step.

UDP-GlcA biosynthesis, myo-inositol => GlcA => UDP-GlcA (module M00994, partly present):
Step 1: myo-Inositol => D-Glucuronate. myo-Inositol + Oxygen <=> D-Glucuronate + H2O (R01184, EC 1.13.99.1). Catalysed by inositol oxygenase: miox (116313522).
Step 2: D-Glucuronate => D-Glucuronate 1-phosphate. ATP + D-Glucuronate <=> ADP + D-Glucuronate 1-phosphate (R01476, EC 2.7.1.43). Catalysed by glucuronokinase: 116329939.
Step 3: D-Glucuronate 1-phosphate => UDP-glucuronate. Reaction R01381. No gene is listed for this step.

Further reactions:
dTDP-glucose => dTDP-4-oxo-6-deoxy-D-glucose. dTDP-glucose <=> dTDP-4-oxo-6-deoxy-D-glucose + H2O (R06513, EC 4.2.1.46). Catalysed by dTDP-glucose 4,6-dehydratase: 116325235.
D-Fructose 6-phosphate <=> D-Mannose 6-phosphate. D-Mannose 6-phosphate <=> D-Fructose 6-phosphate (R00772, EC 5.3.1.8). Catalysed by mannose-6-phosphate isomerase: mpi (116313943).
N-Acetyl-alpha-D-galactosamine 1-phosphate => UDP-N-acetyl-D-galactosamine. UTP + N-Acetyl-alpha-D-galactosamine 1-phosphate <=> Diphosphate + UDP-N-acetyl-D-galactosamine (R10183, EC 2.7.7.83). Catalysed by UDP-N-acetylglucosamine/UDP-N-acetylgalactosamine diphosphorylase: uap1l1, uap1.
D-Mannose 6-phosphate => 3-Deoxy-D-glycero-D-galacto-non-2-ulopyranosonate 9-phosphate. Phosphoenolpyruvate + D-Mannose 6-phosphate + H2O <=> 3-Deoxy-D-glycero-D-galacto-non-2-ulopyranosonate 9-phosphate + Orthophosphate (R11439, EC 2.5.1.132). Catalysed by sialic acid synthase: 116310552, 116310553, 116310587.
3-Deoxy-D-glycero-D-galacto-non-2-ulopyranosonate => CMP-3-deoxy-D-glycero-D-galacto-non-2-ulopyranosonate. CTP + 3-Deoxy-D-glycero-D-galacto-non-2-ulopyranosonate <=> Diphosphate + CMP-3-deoxy-D-glycero-D-galacto-non-2-ulopyranosonate (R11441, EC 2.7.7.92). Catalysed by N-acylneuraminate/3-deoxy-D-glycero-D-galacto-nononate cytidylyltransferase: 116317091, 116329280, 116334504.
N-Acetyl-D-glucosamine => N-Acetyl-D-glucosamine 6-phosphate. ATP + N-Acetyl-D-glucosamine <=> ADP + N-Acetyl-D-glucosamine 6-phosphate (R01201, EC 2.7.1.59). Catalysed by N-acetylglucosamine kinase: nagk (116317866).
UDP-glucose <=> UDP-alpha-D-galactose (R00291, EC 5.1.3.2). Catalysed by UDP-glucose 4-epimerase: gale (116311066).
alpha-D-Glucose 6-phosphate <=> D-Fructose 6-phosphate (R13199, EC 5.3.1.9). Catalysed by glucose-6-phosphate isomerase: gpia (116311365), gpib (116325640).
D-Fructose => D-Fructose 6-phosphate. ATP + D-Fructose <=> ADP + D-Fructose 6-phosphate (R00760, EC 2.7.1.1). Catalysed by hexokinase: 116318811, 116318812, hk2, 116328487.
D-Glucosamine => D-Glucosamine 6-phosphate. ATP + D-Glucosamine <=> ADP + D-Glucosamine 6-phosphate (R01961, EC 2.7.1.1). Catalysed by hexokinase: 116318811, 116318812, hk2, 116328487.
N-Acetyl-D-galactosamine => N-Acetyl-alpha-D-galactosamine 1-phosphate. N-Acetyl-D-galactosamine + ATP <=> N-Acetyl-alpha-D-galactosamine 1-phosphate + ADP (R08967, EC 2.7.1.157). Catalysed by N-acetylgalactosamine kinase: galk2 (116332650).

Modules complete in this genome:
UDP-Glc biosynthesis, Glc => UDP-Glc (M00549)
UDP-Gal biosynthesis, Gal => UDP-Gal (M00554)
UDP-GlcNAc biosynthesis, eukaryotes, Fru-6P => UDP-GlcNAc (M00892)
CMP-Neu5Ac/Neu5Gc biosynthesis, animals, UDP-GlcNAc => CMP-Neu5Ac => CMP-Neu5Gc (M00955)
GDP-L-Fuc biosynthesis, GDP-Man => GDP-L-Fuc (M01016)
UDP-GlcNAc biosynthesis, GlcNAc => UDP-GlcNAc (M01003)
GDP-Man biosynthesis, Man => GDP-Man (M01015)
GDP-L-Fuc biosynthesis, L-Fuc => GDP-L-Fuc (M01001)
GDP-Man biosynthesis, Fru-6P => GDP-Man (M01000)
